Sulfur metabolism in Escherichia coli KTE85
Subsystem of AGORA2 Escherichia coli KTE85, a genome-scale metabolic model of Escherichia coli KTE85, version 2.01. It holds 15 reactions and 22 genes.

1. S-Alkyl-L-cysteine S-oxide alkyl-sulfenate-lyase (ACOASL)
   S-Alkyl-L-cysteine S-oxide ⇌ 2-aminoacrylic acid + Alkyl sulfenate  (cytosol)
   Genes: WP_001314161.1 or WGO_RS07395

2. Adenosine phosphosulfate reductase (Menaquinol) (APSRmq), EC 1.8.4.8
   Menaquinol 8 + Phosphoadenosine phosphosulfate → 2 H+ + Menaquinone 8 + adenosine 3,5-bismonophosphate(4-) + Sulfite  (cytosol)
   Genes: 1169364.3.2907_12.peg

3. 3-Phosphoadenylylsulfate:triglucosyl-1-O-alkyl-2-O-acylglycerol 6-sulfotransferase (TGAAGST)
   alpha-D-Glucosyl-1,6-alpha-D-glucosyl-1,6-alpha-D-glucosyl-1,3-1-O- alkyl-2-O-acylglycerol + Phosphoadenosine phosphosulfate ⇌ 6-Sulfo-alpha-D-glucosyl-1,6-alpha-D-glucosyl-1,6-alpha-D-glucosyl- 1,3-1-O-alkyl-2-O-acylglycerol + H+ + adenosine 3,5-bismonophosphate(4-)  (cytosol)
   Genes: WP_001539739.1

4. sulfite reductase (NADPH2) (SULRi), EC 1.8.1.2
   5 H+ + 3 NADPH + Sulfite → 3 H2O + Hydrogen sulfide + 3 NADP+  (cytosol)
   Genes: 1169364.3.2908_14.peg or 1169364.3.2909_15.peg

5. Thiosulfate thiol sulfurtransferase (TSULST)
   2 Reduced glutathione + thiosulfate(2-) ⇌ Oxidized glutathione + Hydrogen sulfide + Sulfite  (cytosol)
   Genes: WP_001538803.1
   MetaNetX MNXR84885

6. Thiosulfate Sulfurtransferase (THSFST), EC 2.8.1.1
   hydrogen cyanide + thiosulfate(2-) ⇌ H+ + Sulfite + thiocyanate  (cytosol)
   Genes: WGO_RS05325
   MetaNetX MNXR68599

7. thiol-containing-reductant:hydroperoxide oxidoreductase (H2O2OR)
   2 Aryl thiol + Hydroperoxide ⇌ H2O + alcohol + Oxidized thiol-containing reductant (R-S-S-R)  (cytosol)
   Genes: WP_001068682.1

8. 2-mercaptoethanesulfonate,acetoacetate:NADP+ oxidoreductase (MESAAOR)
   Acetoacetate + Coenzyme M + NADP+ ⇌ CO2 + NADPH + 2-(2-Oxopropylthio)ethanesulfonate  (cytosol)
   Genes: WP_000537432.1

9. S-Methyl-3-phospho-1-thio-D-glycerate phosphohydrolase (MPTGPH)
   H2O + S-Methyl-3-phospho-1-thio-D-glycerate ⇌ H+ + S-Methyl-1-thio-D-glycerate + phosphate  (cytosol)
   Genes: WP_001031712.1 or WGO_RS05520

10. Sulfoacetaldehyde acetyltransferase (SACALDACT), EC 2.3.3.15
   phosphate + Sulfoacetaldehyde → Acetyl phosphate + H+ + Sulfite  (cytosol)
   Genes: WP_001285909.1 or WGO_RS09555

11. Sulfate adenyltransferase (SADT2), EC 2.7.7.4
   ATP + GTP + H2O + sulfate → 5-adenylyl sulfate(2-) + GDP + phosphate + Diphosphate  (cytosol)
   Genes: (WP_000372392.1 or WGO_RS08855) and WGO_RS08860
   MetaNetX MNXR69878

12. Taurine dioxygenase (TAUDO), EC 1.14.11.17
   2-Oxoglutarate + O2 + Taurine → Aminoacetaldehyde + CO2 + H+ + Sulfite + Succinate  (cytosol)
   Genes: WGO_RS23760
   MetaNetX MNXR69939

13. FMN-dependent monooxygenase taurine (TFMO2)
   Reduced FMN + O2 + Taurine → Aminoacetaldehyde + FMN + H2O + H+ + Sulfite  (cytosol)
   Genes: WP_000055973.1 or WGO_RS19440
   MetaNetX MNXR82821

14. AMP,sulfite:thioredoxin-disulfide oxidoreductase(adenosine-5-phosphosulfate-forming) (PAAMOR), EC 1.8.4.10
   H2O + Phosphoadenosine phosphosulfate + Reduced thioredoxin → AMP + 2 H+ + phosphate + Sulfite + Oxidized thioredoxin  (cytosol)
   Genes: unknown gene and WGO_RS08840
   MetaNetX MNXR81713

15. Thioredoxin reductase (EC 1.8.1.9) (TRDRr)
   H+ + NADPH + Oxidized thioredoxin ⇌ NADP+ + Reduced thioredoxin  (cytosol)
   Genes: WGO_RS19655
   MetaNetX MNXR84310